One subsystem of Phycisphaera-mikurensis (paromita98/RECONSTRUCTION-OF-GENOME-SCALE-METABOLIC-MODEL), a genome-scale metabolic model of Phycisphaera mikurensis: 3 reactions and 3 genes.

1. pyruvate:thiamin diphosphate acetaldehydetransferase (decarboxylating), EC 2.2.1.6, 4.1.3.18
   Pyruvate + H+ + TPP → CO2 + 2-Hydroxyethyl-ThPP  (cytosol)
   Genes: NC_017080_1_2237803_2239542 and NC_017080_1_33250_32198

2. Acetaldehyde:NADP+ oxidoreductase, EC 1.2.1.4
   H2O + NADP + Acetaldehyde → 2 H+ + NADPH + Acetate  (cytosol)

3. 6-Oxohexanoate:NADP oxidoreductase, EC 1.2.1.63
   H2O + NADP + 6-Oxohexanoate ⇌ 2 H+ + NADPH + Adipate  (cytosol)
   Genes: NC_017080_1_3040676_3042100

Genes: NC_017080_1_2237803_2239542, NC_017080_1_33250_32198, NC_017080_1_3040676_3042100

Subsystem: pyruvate fermentation to acetate VIII